Transport in Saccharomyces cerevisiae S288C (part 10 of 50)
Subsystem of modelSCE_Humantransferin (edkerk/pcSecYeastSpecies), a genome-scale metabolic model of Saccharomyces cerevisiae S288C. It holds 9745 reactions and 290 genes.
The model file names no subsystems; reactions are grouped by the subsystem or pathway that their identifiers have in BiGG, VMH, KEGG or MetaCyc, so a group may be only a fragment of its pathway.

reaction | equation | compartment | EC | gene rule | PMID
r_0783_1_complex_formation | YCL047C_folding [nucleus] => r_0783_1_complex [cytoplasm] | several | - | - | -
r_0783_2_complex_formation | YLR328W_folding [nucleus] => r_0783_2_complex [cytoplasm] | several | - | - | -
r_0784_1_complex_formation | YGR010W_folding [nucleus] => r_0784_1_complex [cytoplasm] | several | - | - | -
r_0784_2_complex_formation | YLR328W_folding [nucleus] => r_0784_2_complex [cytoplasm] | several | - | - | -
r_0785_1_complex_formation | YGR010W_folding [nucleus] => r_0785_1_complex [cytoplasm] | several | - | - | -
r_0785_2_complex_formation | YLR328W_folding [nucleus] => r_0785_2_complex [cytoplasm] | several | - | - | -
r_0804_2_complex_formation | YLL001W_folding [mitochondrion] => r_0804_2_complex [cytoplasm] | several | - | - | -
r_0815_2_fwd_complex_formation | YML082W_folding [nucleus] => r_0815_2_fwd_complex [cytoplasm] | several | - | - | -
r_0815_2_rvs_complex_formation | YML082W_folding [nucleus] => r_0815_2_rvs_complex [cytoplasm] | several | - | - | -
r_0818_complex_formation | YMR062C_folding [mitochondrion] => r_0818_complex [cytoplasm] | several | - | - | -
r_0820_1_fwd_complex_formation | 2 YML106W_folding [nucleus] => r_0820_1_fwd_complex [cytoplasm] | several | - | - | -
r_0820_1_rvs_complex_formation | 2 YML106W_folding [nucleus] => r_0820_1_rvs_complex [cytoplasm] | several | - | - | -
r_0844_complex_formation | 4 YJR019C_folding [mitochondrion] => r_0844_complex [cytoplasm] | several | - | - | -
r_0845_complex_formation | 4 YJR019C_folding [mitochondrion] => r_0845_complex [cytoplasm] | several | - | - | -
r_0847_complex_formation | 4 YJR019C_folding [mitochondrion] => r_0847_complex [cytoplasm] | several | - | - | -
r_0848_complex_formation | 4 YJR019C_folding [mitochondrion] => r_0848_complex [cytoplasm] | several | - | - | -
r_0849_complex_formation | 4 YJR019C_folding [mitochondrion] => r_0849_complex [cytoplasm] | several | - | - | -
r_0850_complex_formation | 4 YJR019C_folding [mitochondrion] => r_0850_complex [cytoplasm] | several | - | - | -
r_0853_complex_formation | YPR047W_folding [mitochondrion] => r_0853_complex [cytoplasm] | several | - | - | -
r_0882_fwd_complex_formation | YEL058W_folding [nucleus] => r_0882_fwd_complex [cytoplasm] | several | - | - | -
r_0882_rvs_complex_formation | YEL058W_folding [nucleus] => r_0882_rvs_complex [cytoplasm] | several | - | - | -
r_0890_fwd_complex_formation | YEL058W_folding [nucleus] => r_0890_fwd_complex [cytoplasm] | several | - | - | -
r_0890_rvs_complex_formation | YEL058W_folding [nucleus] => r_0890_rvs_complex [cytoplasm] | several | - | - | -
r_0906_1_complex_formation | YKL088W_folding [cytoplasm] + YKR072C_folding [nucleus] + YOR054C_folding [cytoplasm] => r_0906_1_complex [cytoplasm] | several | - | - | -
r_0906_2_complex_formation | YKL088W_folding [cytoplasm] + YKR072C_folding [nucleus] => r_0906_2_complex [cytoplasm] | several | - | - | -
r_0908_complex_formation | YAR015W_folding [nucleus] => r_0908_complex [cytoplasm] | several | - | - | -
r_0917_complex_formation | YGR208W_folding [nucleus] => r_0917_complex [cytoplasm] | several | - | - | -
r_0921_complex_formation | 2 YDR294C_folding [endoplasmic reticulum] => r_0921_complex [cytoplasm] | several | - | - | -
r_0935_complex_formation | 8 YGL040C_folding [nucleus] => r_0935_complex [cytoplasm] | several | - | - | -
r_0940_complex_formation | YLR142W_folding [mitochondrion] => r_0940_complex [cytoplasm] | several | - | - | -
r_0942_complex_formation | YER014W_folding [mitochondrion] => r_0942_complex [cytoplasm] | several | - | - | -
r_0953_complex_formation | 2 YBR035C_folding [mitochondrion] => r_0953_complex [cytoplasm] | several | - | - | -
r_0954_complex_formation | 2 YBR035C_folding [mitochondrion] => r_0954_complex [cytoplasm] | several | - | - | -
r_0955_fwd_complex_formation | 2 YBR035C_folding [mitochondrion] => r_0955_fwd_complex [cytoplasm] | several | - | - | -
r_0955_rvs_complex_formation | 2 YBR035C_folding [mitochondrion] => r_0955_rvs_complex [cytoplasm] | several | - | - | -
r_0956_complex_formation | 2 YBR035C_folding [mitochondrion] => r_0956_complex [cytoplasm] | several | - | - | -
r_0963_complex_formation | YML110C_folding [mitochondrion] + YDR204W_folding [mitochondrion] + YGL119W_folding [mitochondrion] + YGR255C_folding [mitochondrion] + YLR201C_folding [mitochondrion] + YOL096C_folding [mitochondrion] + YOR125C_folding [mitochondrion] => r_0963_complex [cytoplasm] | several | - | - | -
r_0965_complex_formation | YDR236C_folding [mitochondrion] => r_0965_complex [cytoplasm] | several | - | - | -
r_0966_complex_formation | YDR236C_folding [mitochondrion] => r_0966_complex [cytoplasm] | several | - | - | -
r_0967_complex_formation | 5 YOL143C_folding [nucleus] => r_0967_complex [cytoplasm] | several | - | - | -
r_0974_2_complex_formation | 2 YGR180C_folding [nucleus] => r_0974_2_complex [cytoplasm] | several | - | - | -
r_0974_4_complex_formation | 2 YJL026W_folding [nucleus] => r_0974_4_complex [cytoplasm] | several | - | - | -
r_0975_2_complex_formation | 2 YGR180C_folding [nucleus] => r_0975_2_complex [cytoplasm] | several | - | - | -
r_0975_4_complex_formation | 2 YJL026W_folding [nucleus] => r_0975_4_complex [cytoplasm] | several | - | - | -
r_0976_2_complex_formation | 2 YGR180C_folding [nucleus] => r_0976_2_complex [cytoplasm] | several | - | - | -
r_0976_4_complex_formation | 2 YJL026W_folding [nucleus] => r_0976_4_complex [cytoplasm] | several | - | - | -
r_0977_2_complex_formation | 2 YGR180C_folding [nucleus] => r_0977_2_complex [cytoplasm] | several | - | - | -
r_0977_4_complex_formation | 2 YJL026W_folding [nucleus] => r_0977_4_complex [cytoplasm] | several | - | - | -
r_0978_2_complex_formation | 2 YGR180C_folding [nucleus] => r_0978_2_complex [cytoplasm] | several | - | - | -
r_0978_4_complex_formation | 2 YJL026W_folding [nucleus] => r_0978_4_complex [cytoplasm] | several | - | - | -
r_0979_2_complex_formation | 2 YGR180C_folding [nucleus] => r_0979_2_complex [cytoplasm] | several | - | - | -
r_0979_4_complex_formation | 2 YJL026W_folding [nucleus] => r_0979_4_complex [cytoplasm] | several | - | - | -
r_0982_fwd_complex_formation | 4 YOR095C_folding [nucleus] => r_0982_fwd_complex [cytoplasm] | several | - | - | -
r_0982_rvs_complex_formation | 4 YOR095C_folding [nucleus] => r_0982_rvs_complex [cytoplasm] | several | - | - | -
r_0983_complex_formation | YNL129W_folding [vacuole] => r_0983_complex [cytoplasm] | several | - | - | -
r_0985_complex_formation | YML110C_folding [mitochondrion] + YDR204W_folding [mitochondrion] + YGL119W_folding [mitochondrion] + YGR255C_folding [mitochondrion] + YLR201C_folding [mitochondrion] + YOL096C_folding [mitochondrion] + YOR125C_folding [mitochondrion] => r_0985_complex [cytoplasm] | several | - | - | -
r_0986_complex_formation | YML008C_folding [mitochondrion] => r_0986_complex [cytoplasm] | several | - | - | -
r_0995_2_complex_formation | YHR011W_folding [mitochondrion] => r_0995_2_complex [cytoplasm] | several | - | - | -
r_1001_complex_formation | YPR069C_folding [nucleus] => r_1001_complex [cytoplasm] | several | - | - | -
r_1003_complex_formation | 2 YDR294C_folding [endoplasmic reticulum] => r_1003_complex [cytoplasm] | several | - | - | -
r_1010_complex_formation | YGR175C_folding [endoplasmic reticulum] => r_1010_complex [cytoplasm] | several | - | - | -
r_1011_complex_formation | YGR175C_folding [endoplasmic reticulum] => r_1011_complex [cytoplasm] | several | - | - | -
r_1021_1_fwd_complex_formation | YDR178W_folding [mitochondrion] + YJL045W_folding [mitochondrion] + YKL141W_folding [mitochondrion] + YLL041C_folding [mitochondrion] => r_1021_1_fwd_complex [cytoplasm] | several | - | - | -
r_1021_1_rvs_complex_formation | YDR178W_folding [mitochondrion] + YJL045W_folding [mitochondrion] + YKL141W_folding [mitochondrion] + YLL041C_folding [mitochondrion] => r_1021_1_rvs_complex [cytoplasm] | several | - | - | -
r_1021_2_fwd_complex_formation | YDR178W_folding [mitochondrion] + YKL141W_folding [mitochondrion] + YLL041C_folding [mitochondrion] + YKL148C_folding [mitochondrion] => r_1021_2_fwd_complex [cytoplasm] | several | - | - | -
r_1021_2_rvs_complex_formation | YDR178W_folding [mitochondrion] + YKL141W_folding [mitochondrion] + YLL041C_folding [mitochondrion] + YKL148C_folding [mitochondrion] => r_1021_2_rvs_complex [cytoplasm] | several | - | - | -
r_1021_3_fwd_complex_formation | YJL045W_folding [mitochondrion] + YKL141W_folding [mitochondrion] + YLL041C_folding [mitochondrion] + YLR164W_folding [mitochondrion] => r_1021_3_fwd_complex [cytoplasm] | several | - | - | -
r_1021_3_rvs_complex_formation | YJL045W_folding [mitochondrion] + YKL141W_folding [mitochondrion] + YLL041C_folding [mitochondrion] + YLR164W_folding [mitochondrion] => r_1021_3_rvs_complex [cytoplasm] | several | - | - | -
r_1022_complex_formation | YGR244C_folding [mitochondrion] + YOR142W_folding [mitochondrion] => r_1022_complex [cytoplasm] | several | - | - | -
r_1026_complex_formation | YCL050C_folding [nucleus] => r_1026_complex [cytoplasm] | several | - | - | -
r_1031_1_fwd_complex_formation | YKL132C_folding [mitochondrion] => r_1031_1_fwd_complex [cytoplasm] | several | - | - | -
r_1031_1_rvs_complex_formation | YKL132C_folding [mitochondrion] => r_1031_1_rvs_complex [cytoplasm] | several | - | - | -
r_1031_2_fwd_complex_formation | YOR241W_folding [mitochondrion] => r_1031_2_fwd_complex [cytoplasm] | several | - | - | -
r_1031_2_rvs_complex_formation | YOR241W_folding [mitochondrion] => r_1031_2_rvs_complex [cytoplasm] | several | - | - | -
r_1032_complex_formation | YBR092C_folding [endoplasmic reticulum] => r_1032_complex [cytoplasm] | several | - | - | -
r_1033_complex_formation | YBR092C_folding [endoplasmic reticulum] => r_1033_complex [cytoplasm] | several | - | - | -
r_1041_complex_formation | YCR053W_folding [nucleus] => r_1041_complex [cytoplasm] | several | - | - | -
r_1043_complex_formation | 2 YKL194C_folding [mitochondrion] => r_1043_complex [cytoplasm] | several | - | - | -
r_1045_complex_formation | YOR074C_folding [nucleus] => r_1045_complex [cytoplasm] | several | - | - | -
r_1047_complex_formation | YBR003W_folding [mitochondrion] => r_1047_complex [cytoplasm] | several | - | - | -
r_1048_1_fwd_complex_formation | YGR043C_folding [nucleus] => r_1048_1_fwd_complex [cytoplasm] | several | - | - | -
r_1048_1_rvs_complex_formation | YGR043C_folding [nucleus] => r_1048_1_rvs_complex [cytoplasm] | several | - | - | -
r_1048_2_fwd_complex_formation | YLR354C_folding [nucleus] => r_1048_2_fwd_complex [cytoplasm] | several | - | - | -
r_1048_2_rvs_complex_formation | YLR354C_folding [nucleus] => r_1048_2_rvs_complex [cytoplasm] | several | - | - | -
r_1049_1_fwd_complex_formation | 2 YBR117C_folding [nucleus] => r_1049_1_fwd_complex [cytoplasm] | several | - | - | -
r_1049_1_rvs_complex_formation | 2 YBR117C_folding [nucleus] => r_1049_1_rvs_complex [cytoplasm] | several | - | - | -
r_1050_1_fwd_complex_formation | 2 YBR117C_folding [nucleus] => r_1050_1_fwd_complex [cytoplasm] | several | - | - | -
r_1050_1_rvs_complex_formation | 2 YBR117C_folding [nucleus] => r_1050_1_rvs_complex [cytoplasm] | several | - | - | -
r_1055_complex_formation | YGL026C_folding [nucleus] => r_1055_complex [cytoplasm] | several | - | - | -
r_1058_complex_formation | YDR268W_folding [mitochondrion] => r_1058_complex [cytoplasm] | several | - | - | -
r_1067_complex_formation | YPL097W_folding [mitochondrion] => r_1067_complex [cytoplasm] | several | - | - | -
r_1088_fwd_complex_formation | YHR208W_folding [mitochondrion] => r_1088_fwd_complex [cytoplasm] | several | - | - | -
r_1088_rvs_complex_formation | YHR208W_folding [mitochondrion] => r_1088_rvs_complex [cytoplasm] | several | - | - | -
r_1095_1_fwd_complex_formation | YFL001W_folding [nucleus] => r_1095_1_fwd_complex [cytoplasm] | several | - | - | -
r_1095_1_rvs_complex_formation | YFL001W_folding [nucleus] => r_1095_1_rvs_complex [cytoplasm] | several | - | - | -
r_1095_2_fwd_complex_formation | YGL063W_folding [mitochondrion] => r_1095_2_fwd_complex [cytoplasm] | several | - | - | -
r_1095_2_rvs_complex_formation | YGL063W_folding [mitochondrion] => r_1095_2_rvs_complex [cytoplasm] | several | - | - | -
r_1095_3_fwd_complex_formation | YNL292W_folding [nucleus] => r_1095_3_fwd_complex [cytoplasm] | several | - | - | -
r_1095_3_rvs_complex_formation | YNL292W_folding [nucleus] => r_1095_3_rvs_complex [cytoplasm] | several | - | - | -
r_1095_4_fwd_complex_formation | YPL212C_folding [nucleus] => r_1095_4_fwd_complex [cytoplasm] | several | - | - | -
r_1095_4_rvs_complex_formation | YPL212C_folding [nucleus] => r_1095_4_rvs_complex [cytoplasm] | several | - | - | -
r_1099_1_fwd_complex_formation | YOR222W_folding [mitochondrion] => r_1099_1_fwd_complex [cytoplasm] | several | - | - | -
r_1099_1_rvs_complex_formation | YOR222W_folding [mitochondrion] => r_1099_1_rvs_complex [cytoplasm] | several | - | - | -
r_1099_2_fwd_complex_formation | YPL134C_folding [mitochondrion] => r_1099_2_fwd_complex [cytoplasm] | several | - | - | -
r_1099_2_rvs_complex_formation | YPL134C_folding [mitochondrion] => r_1099_2_rvs_complex [cytoplasm] | several | - | - | -
r_1110_1_fwd_complex_formation | YBL030C_folding [mitochondrion] => r_1110_1_fwd_complex [cytoplasm] | several | - | - | -
r_1110_1_rvs_complex_formation | YBL030C_folding [mitochondrion] => r_1110_1_rvs_complex [cytoplasm] | several | - | - | -
r_1110_2_fwd_complex_formation | YBR085W_folding [mitochondrion] => r_1110_2_fwd_complex [cytoplasm] | several | - | - | -
r_1110_2_rvs_complex_formation | YBR085W_folding [mitochondrion] => r_1110_2_rvs_complex [cytoplasm] | several | - | - | -
r_1110_3_fwd_complex_formation | YMR056C_folding [mitochondrion] => r_1110_3_fwd_complex [cytoplasm] | several | - | - | -
r_1110_3_rvs_complex_formation | YMR056C_folding [mitochondrion] => r_1110_3_rvs_complex [cytoplasm] | several | - | - | -
r_1112_fwd_complex_formation | YMR241W_folding [mitochondrion] => r_1112_fwd_complex [cytoplasm] | several | - | - | -
r_1112_rvs_complex_formation | YMR241W_folding [mitochondrion] => r_1112_rvs_complex [cytoplasm] | several | - | - | -
r_1118_complex_formation | YPR021C_folding [mitochondrion] => r_1118_complex [cytoplasm] | several | - | - | -
r_1120_complex_formation | YOR100C_folding [mitochondrion] => r_1120_complex [cytoplasm] | several | - | - | -
r_1126_fwd_complex_formation | YBR291C_folding [mitochondrion] => r_1126_fwd_complex [cytoplasm] | several | - | - | -
r_1126_rvs_complex_formation | YBR291C_folding [mitochondrion] => r_1126_rvs_complex [cytoplasm] | several | - | - | -
r_1127_fwd_complex_formation | YBR291C_folding [mitochondrion] => r_1127_fwd_complex [cytoplasm] | several | - | - | -
r_1127_rvs_complex_formation | YBR291C_folding [mitochondrion] => r_1127_rvs_complex [cytoplasm] | several | - | - | -
r_1128_fwd_complex_formation | YBR291C_folding [mitochondrion] => r_1128_fwd_complex [cytoplasm] | several | - | - | -
r_1128_rvs_complex_formation | YBR291C_folding [mitochondrion] => r_1128_rvs_complex [cytoplasm] | several | - | - | -
r_1129_complex_formation | YHR002W_folding [mitochondrion] => r_1129_complex [cytoplasm] | several | - | - | -
r_1130_complex_formation | YBR192W_folding [mitochondrion] => r_1130_complex [cytoplasm] | several | - | - | -
r_1131_complex_formation | YBR192W_folding [mitochondrion] => r_1131_complex [cytoplasm] | several | - | - | -
r_1151_complex_formation | YIL134W_folding [mitochondrion] => r_1151_complex [cytoplasm] | several | - | - | -
r_1171_3_complex_formation | YPL189W_folding [endoplasmic reticulum] => r_1171_3_complex [cytoplasm] | several | - | - | -
r_1175_complex_formation | YDL198C_folding [mitochondrion] => r_1175_complex [cytoplasm] | several | - | - | -
r_1179_1_complex_formation | YJL133W_folding [mitochondrion] => r_1179_1_complex [cytoplasm] | several | - | - | -
r_1179_2_complex_formation | YKR052C_folding [mitochondrion] => r_1179_2_complex [cytoplasm] | several | - | - | -
r_1186_2_fwd_complex_formation | YDR508C_folding [mitochondrion] => r_1186_2_fwd_complex [cytoplasm] | several | - | - | -
r_1186_2_rvs_complex_formation | YDR508C_folding [mitochondrion] => r_1186_2_rvs_complex [cytoplasm] | several | - | - | -
r_1192_5_fwd_complex_formation | YDR508C_folding [mitochondrion] => r_1192_5_fwd_complex [cytoplasm] | several | - | - | -
r_1192_5_rvs_complex_formation | YDR508C_folding [mitochondrion] => r_1192_5_rvs_complex [cytoplasm] | several | - | - | -
r_1194_complex_formation | YPR021C_folding [mitochondrion] => r_1194_complex [cytoplasm] | several | - | - | -
r_1199_2_fwd_complex_formation | YDR508C_folding [mitochondrion] => r_1199_2_fwd_complex [cytoplasm] | several | - | - | -
r_1199_2_rvs_complex_formation | YDR508C_folding [mitochondrion] => r_1199_2_rvs_complex [cytoplasm] | several | - | - | -
r_1211_5_fwd_complex_formation | YDR508C_folding [mitochondrion] => r_1211_5_fwd_complex [cytoplasm] | several | - | - | -
r_1211_5_rvs_complex_formation | YDR508C_folding [mitochondrion] => r_1211_5_rvs_complex [cytoplasm] | several | - | - | -
r_1214_4_fwd_complex_formation | YDR508C_folding [mitochondrion] => r_1214_4_fwd_complex [cytoplasm] | several | - | - | -
r_1214_4_rvs_complex_formation | YDR508C_folding [mitochondrion] => r_1214_4_rvs_complex [cytoplasm] | several | - | - | -
r_1217_2_fwd_complex_formation | YDR508C_folding [mitochondrion] => r_1217_2_fwd_complex [cytoplasm] | several | - | - | -
r_1217_2_rvs_complex_formation | YDR508C_folding [mitochondrion] => r_1217_2_rvs_complex [cytoplasm] | several | - | - | -
r_1218_4_fwd_complex_formation | YDR508C_folding [mitochondrion] => r_1218_4_fwd_complex [cytoplasm] | several | - | - | -
r_1218_4_rvs_complex_formation | YDR508C_folding [mitochondrion] => r_1218_4_rvs_complex [cytoplasm] | several | - | - | -
r_1226_complex_formation | YLR348C_folding [mitochondrion] => r_1226_complex [cytoplasm] | several | - | - | -
r_1228_complex_formation | YBR180W_folding [peroxisome] => r_1228_complex [cytoplasm] | several | - | - | -
r_1229_1_complex_formation | YEL006W_folding [mitochondrion] => r_1229_1_complex [cytoplasm] | several | - | - | -
r_1229_2_complex_formation | YIL006W_folding [mitochondrion] => r_1229_2_complex [cytoplasm] | several | - | - | -
r_1230_complex_formation | YIL006W_folding [mitochondrion] => r_1230_complex [cytoplasm] | several | - | - | -
r_1231_complex_formation | YIL006W_folding [mitochondrion] => r_1231_complex [cytoplasm] | several | - | - | -
r_1232_complex_formation | YIL006W_folding [mitochondrion] => r_1232_complex [cytoplasm] | several | - | - | -
r_1237_complex_formation | YOR130C_folding [mitochondrion] => r_1237_complex [cytoplasm] | several | - | - | -
r_1239_complex_formation | YKL120W_folding [mitochondrion] => r_1239_complex [cytoplasm] | several | - | - | -
r_1245_1_complex_formation | YER053C_folding [mitochondrion] => r_1245_1_complex [cytoplasm] | several | - | - | -
r_1245_2_complex_formation | YJR077C_folding [mitochondrion] => r_1245_2_complex [cytoplasm] | several | - | - | -
r_1256_fwd_complex_formation | YNL003C_folding [mitochondrion] => r_1256_fwd_complex [cytoplasm] | several | - | - | -
r_1256_rvs_complex_formation | YNL003C_folding [mitochondrion] => r_1256_rvs_complex [cytoplasm] | several | - | - | -
r_1264_complex_formation | YLR348C_folding [mitochondrion] => r_1264_complex [cytoplasm] | several | - | - | -
r_1265_complex_formation | YJR095W_folding [mitochondrion] => r_1265_complex [cytoplasm] | several | - | - | -
r_1269_complex_formation | YGR096W_folding [mitochondrion] => r_1269_complex [cytoplasm] | several | - | - | -
r_1275_complex_formation | YBR192W_folding [mitochondrion] => r_1275_complex [cytoplasm] | several | - | - | -
r_1276_complex_formation | YBR192W_folding [mitochondrion] => r_1276_complex [cytoplasm] | several | - | - | -
r_1574_fwd_complex_formation | YKL120W_folding [mitochondrion] => r_1574_fwd_complex [cytoplasm] | several | - | - | -
r_1574_rvs_complex_formation | YKL120W_folding [mitochondrion] => r_1574_rvs_complex [cytoplasm] | several | - | - | -
r_1619_complex_formation | YER037W_folding [nucleus] => r_1619_complex [cytoplasm] | several | - | - | -
r_1623_complex_formation | YER183C_folding [mitochondrion] => r_1623_complex [cytoplasm] | several | - | - | -
r_1624_complex_formation | YER183C_folding [mitochondrion] => r_1624_complex [cytoplasm] | several | - | - | -
r_1642_fwd_complex_formation | YPR011C_folding [mitochondrion] => r_1642_fwd_complex [cytoplasm] | several | - | - | -
r_1642_rvs_complex_formation | YPR011C_folding [mitochondrion] => r_1642_rvs_complex [cytoplasm] | several | - | - | -
r_1657_complex_formation | YBR147W_folding [mitochondrion] => r_1657_complex [cytoplasm] | several | - | - | -
r_1658_complex_formation | YDR508C_folding [mitochondrion] => r_1658_complex [cytoplasm] | several | - | - | -
r_1805_2_fwd_complex_formation | YGL104C_folding [mitochondrion] => r_1805_2_fwd_complex [cytoplasm] | several | - | - | -
r_1805_2_rvs_complex_formation | YGL104C_folding [mitochondrion] => r_1805_2_rvs_complex [cytoplasm] | several | - | - | -
r_1811_fwd_complex_formation | YPR058W_folding [mitochondrion] => r_1811_fwd_complex [cytoplasm] | several | - | - | -
r_1811_rvs_complex_formation | YPR058W_folding [mitochondrion] => r_1811_rvs_complex [cytoplasm] | several | - | - | -
r_1837_complex_formation | YBR147W_folding [mitochondrion] => r_1837_complex [cytoplasm] | several | - | - | -
r_1838_1_complex_formation | YDL131W_folding [mitochondrion] => r_1838_1_complex [cytoplasm] | several | - | - | -
r_1882_complex_formation | YOR100C_folding [mitochondrion] => r_1882_complex [cytoplasm] | several | - | - | -
r_1919_complex_formation | YBR147W_folding [mitochondrion] => r_1919_complex [cytoplasm] | several | - | - | -
r_1935_complex_formation | YDR508C_folding [mitochondrion] => r_1935_complex [cytoplasm] | several | - | - | -
r_1976_complex_formation | YOR100C_folding [mitochondrion] => r_1976_complex [cytoplasm] | several | - | - | -
r_2034_1_complex_formation | YGL080W_folding [mitochondrion] + YGR243W_folding [mitochondrion] => r_2034_1_complex [cytoplasm] | several | - | - | -
r_2034_2_complex_formation | YGL080W_folding [mitochondrion] + YHR162W_folding [mitochondrion] => r_2034_2_complex [cytoplasm] | several | - | - | -
r_2045_fwd_complex_formation | YDR508C_folding [mitochondrion] => r_2045_fwd_complex [cytoplasm] | several | - | - | -
r_2045_rvs_complex_formation | YDR508C_folding [mitochondrion] => r_2045_rvs_complex [cytoplasm] | several | - | - | -
r_2072_complex_formation | YDR508C_folding [mitochondrion] => r_2072_complex [cytoplasm] | several | - | - | -
r_2115_1_complex_formation | 4 YBR145W_folding [nucleus] => r_2115_1_complex [cytoplasm] | several | - | - | -
r_2116_1_complex_formation | YMR110C_folding [mitochondrion] => r_2116_1_complex [cytoplasm] | several | - | - | -
r_2116_3_complex_formation | YER073W_folding [mitochondrion] => r_2116_3_complex [cytoplasm] | several | - | - | -
r_2116_4_complex_formation | YOR374W_folding [mitochondrion] => r_2116_4_complex [cytoplasm] | several | - | - | -
r_2126_complex_formation | 2 YKR043C_folding [nucleus] => r_2126_complex [cytoplasm] | several | - | - | -
r_2131_complex_formation | 2 YDL066W_folding [mitochondrion] => r_2131_complex [cytoplasm] | several | - | - | -
r_2132_1_complex_formation | YOR222W_folding [mitochondrion] => r_2132_1_complex [cytoplasm] | several | - | - | -
r_2132_2_complex_formation | YPL134C_folding [mitochondrion] => r_2132_2_complex [cytoplasm] | several | - | - | -
r_2142_complex_formation | YKL192C_folding [mitochondrion] + YER061C_folding [mitochondrion] => r_2142_complex [cytoplasm] | several | - | - | -
r_2143_complex_formation | YKL192C_folding [mitochondrion] + YER061C_folding [mitochondrion] => r_2143_complex [cytoplasm] | several | - | - | -
r_2144_complex_formation | YKL192C_folding [mitochondrion] + YER061C_folding [mitochondrion] => r_2144_complex [cytoplasm] | several | - | - | -
r_2145_complex_formation | 2 YKL055C_folding [mitochondrion] => r_2145_complex [cytoplasm] | several | - | - | -
r_2146_complex_formation | 2 YKL055C_folding [mitochondrion] => r_2146_complex [cytoplasm] | several | - | - | -
r_2147_complex_formation | 2 YKL055C_folding [mitochondrion] => r_2147_complex [cytoplasm] | several | - | - | -
r_2148_fwd_complex_formation | YHR067W_folding [mitochondrion] => r_2148_fwd_complex [cytoplasm] | several | - | - | -
r_2148_rvs_complex_formation | YHR067W_folding [mitochondrion] => r_2148_rvs_complex [cytoplasm] | several | - | - | -
r_2149_fwd_complex_formation | YHR067W_folding [mitochondrion] => r_2149_fwd_complex [cytoplasm] | several | - | - | -
r_2149_rvs_complex_formation | YHR067W_folding [mitochondrion] => r_2149_rvs_complex [cytoplasm] | several | - | - | -
r_2150_fwd_complex_formation | YHR067W_folding [mitochondrion] => r_2150_fwd_complex [cytoplasm] | several | - | - | -
r_2150_rvs_complex_formation | YHR067W_folding [mitochondrion] => r_2150_rvs_complex [cytoplasm] | several | - | - | -
r_2151_complex_formation | YBR026C_folding [mitochondrion] => r_2151_complex [cytoplasm] | several | - | - | -
r_2152_complex_formation | YBR026C_folding [mitochondrion] => r_2152_complex [cytoplasm] | several | - | - | -
r_2153_complex_formation | YBR026C_folding [mitochondrion] => r_2153_complex [cytoplasm] | several | - | - | -
r_2154_complex_formation | YJL196C_folding [endoplasmic reticulum] => r_2154_complex [cytoplasm] | several | - | - | -
r_2155_complex_formation | YJL196C_folding [endoplasmic reticulum] => r_2155_complex [cytoplasm] | several | - | - | -
r_2156_complex_formation | YCR034W_folding [endoplasmic reticulum] => r_2156_complex [cytoplasm] | several | - | - | -
r_2157_1_complex_formation | YCR034W_folding [endoplasmic reticulum] => r_2157_1_complex [cytoplasm] | several | - | - | -
r_2157_2_complex_formation | YLR372W_folding [endoplasmic reticulum] => r_2157_2_complex [cytoplasm] | several | - | - | -
r_2158_1_complex_formation | YCR034W_folding [endoplasmic reticulum] => r_2158_1_complex [cytoplasm] | several | - | - | -
r_2158_2_complex_formation | YLR372W_folding [endoplasmic reticulum] => r_2158_2_complex [cytoplasm] | several | - | - | -
r_2159_1_complex_formation | YCR034W_folding [endoplasmic reticulum] => r_2159_1_complex [cytoplasm] | several | - | - | -
r_2159_2_complex_formation | YLR372W_folding [endoplasmic reticulum] => r_2159_2_complex [cytoplasm] | several | - | - | -
r_2160_complex_formation | YLR372W_folding [endoplasmic reticulum] => r_2160_complex [cytoplasm] | several | - | - | -
r_2232_complex_formation | 4 YJR019C_folding [mitochondrion] => r_2232_complex [cytoplasm] | several | - | - | -
r_2233_complex_formation | 4 YJR019C_folding [mitochondrion] => r_2233_complex [cytoplasm] | several | - | - | -
r_2234_complex_formation | 4 YJR019C_folding [mitochondrion] => r_2234_complex [cytoplasm] | several | - | - | -
r_2235_complex_formation | 4 YJR019C_folding [mitochondrion] => r_2235_complex [cytoplasm] | several | - | - | -
r_2236_complex_formation | YGL205W_folding [peroxisome] => r_2236_complex [cytoplasm] | several | - | - | -
r_2237_complex_formation | YGL205W_folding [peroxisome] => r_2237_complex [cytoplasm] | several | - | - | -
r_2238_complex_formation | YGL205W_folding [peroxisome] => r_2238_complex [cytoplasm] | several | - | - | -
r_2239_complex_formation | YGL205W_folding [peroxisome] => r_2239_complex [cytoplasm] | several | - | - | -
r_2240_complex_formation | YGL205W_folding [peroxisome] => r_2240_complex [cytoplasm] | several | - | - | -
r_2241_complex_formation | YGL205W_folding [peroxisome] => r_2241_complex [cytoplasm] | several | - | - | -
r_2242_complex_formation | YGL205W_folding [peroxisome] => r_2242_complex [cytoplasm] | several | - | - | -
r_2243_complex_formation | YGL205W_folding [peroxisome] => r_2243_complex [cytoplasm] | several | - | - | -
r_2244_complex_formation | YGL205W_folding [peroxisome] => r_2244_complex [cytoplasm] | several | - | - | -
r_2245_complex_formation | YGL205W_folding [peroxisome] => r_2245_complex [cytoplasm] | several | - | - | -
r_2246_complex_formation | YGL205W_folding [peroxisome] => r_2246_complex [cytoplasm] | several | - | - | -
r_2247_complex_formation | YGL205W_folding [peroxisome] => r_2247_complex [cytoplasm] | several | - | - | -
r_2248_complex_formation | YKR009C_folding [peroxisome] => r_2248_complex [cytoplasm] | several | - | - | -
r_2249_complex_formation | YKR009C_folding [peroxisome] => r_2249_complex [cytoplasm] | several | - | - | -
r_2250_complex_formation | YKR009C_folding [peroxisome] => r_2250_complex [cytoplasm] | several | - | - | -
r_2251_complex_formation | YKR009C_folding [peroxisome] => r_2251_complex [cytoplasm] | several | - | - | -
r_2252_complex_formation | YKR009C_folding [peroxisome] => r_2252_complex [cytoplasm] | several | - | - | -
r_2253_complex_formation | YKR009C_folding [peroxisome] => r_2253_complex [cytoplasm] | several | - | - | -
r_2254_complex_formation | YKR009C_folding [peroxisome] => r_2254_complex [cytoplasm] | several | - | - | -
r_2255_complex_formation | YKR009C_folding [peroxisome] => r_2255_complex [cytoplasm] | several | - | - | -
r_2256_complex_formation | YKR009C_folding [peroxisome] => r_2256_complex [cytoplasm] | several | - | - | -
r_2257_complex_formation | YKR009C_folding [peroxisome] => r_2257_complex [cytoplasm] | several | - | - | -
r_2258_complex_formation | YKR009C_folding [peroxisome] => r_2258_complex [cytoplasm] | several | - | - | -
r_2259_complex_formation | YKR009C_folding [peroxisome] => r_2259_complex [cytoplasm] | several | - | - | -
r_2260_complex_formation | YKR009C_folding [peroxisome] => r_2260_complex [cytoplasm] | several | - | - | -
r_2261_complex_formation | YKR009C_folding [peroxisome] => r_2261_complex [cytoplasm] | several | - | - | -
r_2262_complex_formation | YKR009C_folding [peroxisome] => r_2262_complex [cytoplasm] | several | - | - | -
r_2263_complex_formation | YKR009C_folding [peroxisome] => r_2263_complex [cytoplasm] | several | - | - | -
r_2264_complex_formation | YKR009C_folding [peroxisome] => r_2264_complex [cytoplasm] | several | - | - | -
r_2265_complex_formation | YKR009C_folding [peroxisome] => r_2265_complex [cytoplasm] | several | - | - | -
r_2266_complex_formation | YKR009C_folding [peroxisome] => r_2266_complex [cytoplasm] | several | - | - | -
r_2267_complex_formation | YKR009C_folding [peroxisome] => r_2267_complex [cytoplasm] | several | - | - | -
r_2268_complex_formation | YKR009C_folding [peroxisome] => r_2268_complex [cytoplasm] | several | - | - | -
r_2269_complex_formation | YKR009C_folding [peroxisome] => r_2269_complex [cytoplasm] | several | - | - | -
r_2270_complex_formation | YKR009C_folding [peroxisome] => r_2270_complex [cytoplasm] | several | - | - | -
r_2271_complex_formation | YKR009C_folding [peroxisome] => r_2271_complex [cytoplasm] | several | - | - | -
r_2272_complex_formation | YKR009C_folding [peroxisome] => r_2272_complex [cytoplasm] | several | - | - | -
r_2273_complex_formation | YKR009C_folding [peroxisome] => r_2273_complex [cytoplasm] | several | - | - | -
r_2274_complex_formation | YKR009C_folding [peroxisome] => r_2274_complex [cytoplasm] | several | - | - | -
r_2275_complex_formation | YKR009C_folding [peroxisome] => r_2275_complex [cytoplasm] | several | - | - | -
r_2276_complex_formation | YKR009C_folding [peroxisome] => r_2276_complex [cytoplasm] | several | - | - | -
r_2277_complex_formation | YKR009C_folding [peroxisome] => r_2277_complex [cytoplasm] | several | - | - | -
r_2278_complex_formation | YKR009C_folding [peroxisome] => r_2278_complex [cytoplasm] | several | - | - | -
r_2279_complex_formation | YKR009C_folding [peroxisome] => r_2279_complex [cytoplasm] | several | - | - | -
r_2280_complex_formation | YKR009C_folding [peroxisome] => r_2280_complex [cytoplasm] | several | - | - | -
r_2281_complex_formation | YKR009C_folding [peroxisome] => r_2281_complex [cytoplasm] | several | - | - | -
r_2282_complex_formation | YKR009C_folding [peroxisome] => r_2282_complex [cytoplasm] | several | - | - | -
r_2283_complex_formation | 2 YIL160C_folding [mitochondrion] => r_2283_complex [cytoplasm] | several | - | - | -
r_2284_complex_formation | 2 YIL160C_folding [mitochondrion] => r_2284_complex [cytoplasm] | several | - | - | -
r_2285_complex_formation | 2 YIL160C_folding [mitochondrion] => r_2285_complex [cytoplasm] | several | - | - | -
r_2286_complex_formation | 2 YIL160C_folding [mitochondrion] => r_2286_complex [cytoplasm] | several | - | - | -
r_2287_complex_formation | 2 YIL160C_folding [mitochondrion] => r_2287_complex [cytoplasm] | several | - | - | -
r_2288_complex_formation | 2 YIL160C_folding [mitochondrion] => r_2288_complex [cytoplasm] | several | - | - | -
r_2289_complex_formation | 2 YIL160C_folding [mitochondrion] => r_2289_complex [cytoplasm] | several | - | - | -
r_2290_complex_formation | 2 YIL160C_folding [mitochondrion] => r_2290_complex [cytoplasm] | several | - | - | -
r_2291_complex_formation | 2 YIL160C_folding [mitochondrion] => r_2291_complex [cytoplasm] | several | - | - | -
r_2292_complex_formation | 2 YIL160C_folding [mitochondrion] => r_2292_complex [cytoplasm] | several | - | - | -
r_2293_complex_formation | 2 YIL160C_folding [mitochondrion] => r_2293_complex [cytoplasm] | several | - | - | -
r_2294_complex_formation | 2 YIL160C_folding [mitochondrion] => r_2294_complex [cytoplasm] | several | - | - | -
r_2295_complex_formation | 6 YLR284C_folding [peroxisome] => r_2295_complex [cytoplasm] | several | - | - | -
r_2296_complex_formation | 6 YLR284C_folding [peroxisome] => r_2296_complex [cytoplasm] | several | - | - | -
r_2297_complex_formation | 6 YLR284C_folding [peroxisome] => r_2297_complex [cytoplasm] | several | - | - | -
r_2298_complex_formation | 6 YLR284C_folding [peroxisome] => r_2298_complex [cytoplasm] | several | - | - | -
r_2299_complex_formation | 6 YLR284C_folding [peroxisome] => r_2299_complex [cytoplasm] | several | - | - | -
r_2300_complex_formation | 6 YLR284C_folding [peroxisome] => r_2300_complex [cytoplasm] | several | - | - | -
r_2303_complex_formation | YNL202W_folding [peroxisome] => r_2303_complex [cytoplasm] | several | - | - | -
r_2304_complex_formation | YNL202W_folding [peroxisome] => r_2304_complex [cytoplasm] | several | - | - | -
r_2324_complex_formation | YIL124W_folding [endoplasmic reticulum] => r_2324_complex [cytoplasm] | several | - | - | -
r_2325_complex_formation | YIL124W_folding [endoplasmic reticulum] => r_2325_complex [cytoplasm] | several | - | - | -
r_2326_complex_formation | YIL124W_folding [endoplasmic reticulum] => r_2326_complex [cytoplasm] | several | - | - | -
r_2327_complex_formation | YIL124W_folding [endoplasmic reticulum] => r_2327_complex [cytoplasm] | several | - | - | -
r_2328_complex_formation | YIL124W_folding [endoplasmic reticulum] => r_2328_complex [cytoplasm] | several | - | - | -
r_2329_complex_formation | YIL124W_folding [endoplasmic reticulum] => r_2329_complex [cytoplasm] | several | - | - | -
r_2330_complex_formation | YIL124W_folding [endoplasmic reticulum] => r_2330_complex [cytoplasm] | several | - | - | -
r_2331_complex_formation | YIL124W_folding [endoplasmic reticulum] => r_2331_complex [cytoplasm] | several | - | - | -
r_2333_1_complex_formation | YDL052C_folding [endoplasmic reticulum] => r_2333_1_complex [cytoplasm] | several | - | - | -
r_2335_1_complex_formation | YDL052C_folding [endoplasmic reticulum] => r_2335_1_complex [cytoplasm] | several | - | - | -
r_2337_1_complex_formation | YDL052C_folding [endoplasmic reticulum] => r_2337_1_complex [cytoplasm] | several | - | - | -
r_2339_1_complex_formation | YDL052C_folding [endoplasmic reticulum] => r_2339_1_complex [cytoplasm] | several | - | - | -
r_2340_1_complex_formation | YDL052C_folding [endoplasmic reticulum] => r_2340_1_complex [cytoplasm] | several | - | - | -
r_2341_1_complex_formation | YDL052C_folding [endoplasmic reticulum] => r_2341_1_complex [cytoplasm] | several | - | - | -
r_2342_1_complex_formation | YDL052C_folding [endoplasmic reticulum] => r_2342_1_complex [cytoplasm] | several | - | - | -
r_2343_1_complex_formation | YDL052C_folding [endoplasmic reticulum] => r_2343_1_complex [cytoplasm] | several | - | - | -
r_2432_fwd_complex_formation | YBR029C_folding [endoplasmic reticulum] => r_2432_fwd_complex [cytoplasm] | several | - | - | -
r_2432_rvs_complex_formation | YBR029C_folding [endoplasmic reticulum] => r_2432_rvs_complex [cytoplasm] | several | - | - | -
r_2433_fwd_complex_formation | YBR029C_folding [endoplasmic reticulum] => r_2433_fwd_complex [cytoplasm] | several | - | - | -
r_2433_rvs_complex_formation | YBR029C_folding [endoplasmic reticulum] => r_2433_rvs_complex [cytoplasm] | several | - | - | -
r_2434_fwd_complex_formation | YBR029C_folding [endoplasmic reticulum] => r_2434_fwd_complex [cytoplasm] | several | - | - | -
r_2434_rvs_complex_formation | YBR029C_folding [endoplasmic reticulum] => r_2434_rvs_complex [cytoplasm] | several | - | - | -
r_2435_fwd_complex_formation | YBR029C_folding [endoplasmic reticulum] => r_2435_fwd_complex [cytoplasm] | several | - | - | -
r_2435_rvs_complex_formation | YBR029C_folding [endoplasmic reticulum] => r_2435_rvs_complex [cytoplasm] | several | - | - | -
r_2436_fwd_complex_formation | YBR029C_folding [endoplasmic reticulum] => r_2436_fwd_complex [cytoplasm] | several | - | - | -
r_2436_rvs_complex_formation | YBR029C_folding [endoplasmic reticulum] => r_2436_rvs_complex [cytoplasm] | several | - | - | -